One subsystem of AGORA2 Escherichia coli 90 0091, a genome-scale metabolic model of Escherichia coli 90 0091, version 2.01: 3 reactions and 2 genes.

reaction | equation | compartment | EC | gene rule | PMID
6, 7-Dihydropteridine Reductase | 6,7-dihydrobiopterin + H+ + NADH → NAD+ + 5,6,7,8-tetrahydrobiopterin | cytosol | 1.5.1.34 | BC08_RS04570 | -
GTP Cyclohydrolase I | GTP + H2O → 7,8-dihydroneopterin 3-triphosphate(4-) + Formate + H+ | cytosol | 3.5.4.16 | 1005400.3.3146_1.peg | -
NADPH:6, 7-Dihydropteridine Oxidoreductase Ec:1.5.1.34 | 6,7-dihydrobiopterin + H+ + NADPH → NADP+ + 5,6,7,8-tetrahydrobiopterin | cytosol | - | BC08_RS04570 | -

Genes: BC08_RS04570, 1005400.3.3146_1.peg

Subsystem: Tetrahydrobiopterin metabolism